A KEGG organism pathway
Organism: Ehrlichia ruminantium Gardel (Prokaryotes > Bacteria > Alphaproteobacteria > Ehrlichia)
Genes are placed on KEGG's reference pathway by orthology. The organism may not use every step.

## Genes
- rpoB (ERGA_CDS_01650): DNA-directed RNA polymerase beta chain [K03043; EC 2.7.7.6]
- rpoC (ERGA_CDS_01660): DNA-directed RNA polymerase beta' chain [K03046; EC 2.7.7.6]
- rpoA (ERGA_CDS_06060): DNA-directed RNA polymerase alpha chain [K03040; EC 2.7.7.6]
- rpoZ (ERGA_CDS_02990): Probable DNA-directed RNA polymerase omega chain [K03060; EC 2.7.7.6]

This pathway is RNA polymerase - Ehrlichia ruminantium Gardel.
KEGG pathway erg03020
Class: Genetic Information Processing > Transcription
